One subsystem of LPlantarum (Anna-cell/mimeco), a genome-scale metabolic model of an organism or community that the file does not name: 7 reactions and 5 genes.

- Adenylosuccinate <=> AMP + Fumarate in the cytosol. N6-(1,2-dicarboxyethyl)AMP AMP-lyase (fumarate-forming) (EC 4.3.2.2), encoded by WP_003642490.1.
- SAICAR <=> H+ + Fumarate + AICAR in the cytosol. 1-(5'-Phosphoribosyl)-5-amino-4-(N-succinocarboxamide)-imidazole AMP-lyase (EC 4.3.2.2), encoded by WP_003642490.1.
- H2O + IMP <=> FAICAR in the cytosol. IMP 1,2-hydrolase (decyclizing) (EC 3.5.4.10), encoded by WP_011101892.1.
- ATP + H2CO3 + AIR => Phosphate + H+ + ADP + 5-phosphoribosyl-5-carboxyaminoimidazole in the cytosol. 5-amino-1-(5-phospho-D-ribosyl)imidazole:carbon-dioxide ligase (ADP-forming) (EC 6.3.4.18), encoded by WP_011101896.1.
- ATP + H2CO3 + AIR => Phosphate + H+ + ADP + 5'-Phosphoribosyl-4-carboxy-5-aminoimidazole in the cytosol. NCAIR synthetase and NCAIR mutase, encoded by WP_003641712.1 or WP_011101896.1.
- ATP + L-Aspartate + 5'-Phosphoribosyl-4-carboxy-5-aminoimidazole => Phosphate + H+ + ADP + SAICAR in the cytosol. 1-(5-Phosphoribosyl)-5-amino-4-carboxyimidazole:L-aspartate ligase (ADP-forming) (EC 6.3.2.6), encoded by WP_003642587.1.
- H2O + CO2 + ATP + AIR => Phosphate + 2 H+ + ADP + 5'-Phosphoribosyl-4-carboxy-5-aminoimidazole in the cytosol. phosphoribosylaminoimidazole carboxylase (ATP-dependent) (EC 6.3.4.18), encoded by WP_011101896.1.

Genes: WP_003642490.1, WP_011101892.1, WP_003642587.1, WP_011101896.1, WP_003641712.1

Subsystem: inosine-5'-phosphate biosynthesis III